Arginine and proline metabolism in Capnocytophaga sp oral taxon 412 str F0487
Subsystem of AGORA2 Capnocytophaga sp oral taxon 412 str F0487, a genome-scale metabolic model of Capnocytophaga sp oral taxon 412 str F0487, version 2.01. It holds 6 reactions and 6 genes.

- 5-Deoxyadenosine + Water → 5-deoxyribose + Adenine in the cytosol. 5-deoxyadenosine nuclosidase, no gene assigned.
- L-arginine + proton → agmatinium(2+) + Carbon dioxide in the cytosol. arginine decarboxylase (EC 4.1.1.19), encoded by HMPREF1321_RS07860. MetaNetX MNXR778.
- agmatinium(2+) + Water → Putrescine + Urea in the cytosol. agmatinase (EC 3.5.3.11), encoded by HMPREF1321_RS08020. MetaNetX MNXR558.
- 2-Oxoglutarate + erythro-4-hydroxy-L-glutamate(1-) → 4-hydroxy-2-oxoglutarate(2-) + L-glutamate in the cytosol. L-Erythro-4-Hydroxyglutamate:2-Oxoglutarate Aminotransferase (EC 2.6.1.1), encoded by HMPREF1321_RS06770 or HMPREF1321_RS08005. MetaNetX MNXR33771.
- 5-Methylthioadenosine + Water → 5-Methylthio-D-ribose + Adenine in the cytosol. methylthioadenosine nucleosidase (EC 3.2.2.16), encoded by HMPREF1321_RS03350 and HMPREF1321_RS03350. MetaNetX MNXR3638.
- 2-Oxoglutarate + Ornithine → L-Glutamate 5-semialdehyde + L-glutamate in the cytosol. ornithine transaminase (EC 2.6.1.13), encoded by HMPREF1321_RS02855. MetaNetX MNXR32050.